Pathway: Aminobenzoate degradation - Burkholderia pseudomallei 1026b
KEGG pathway bpz00627
Organism: Burkholderia pseudomallei 1026b (Prokaryotes > Bacteria > Betaproteobacteria > Burkholderia)
The steps and any description are KEGG's general ones. This genome's genes are matched to them by orthology.
Only part of this genome's gene assignments is listed here.
Class: Metabolism > Xenobiotics biodegradation and metabolism

## Reactions
* Anthranilate => Catechol. Anthranilate + Oxygen + NADH + H+ <=> Catechol + Ammonia + CO2 + NAD+ (R00823, EC 1.14.12.1). Catalysed by anthranilate 1,2-dioxygenase large subunit: BP1026B_II2027; anthranilate 1,2-dioxygenase small subunit: BP1026B_II2026; anthranilate 1,2-dioxygenase ferredoxin reductase component: BP1026B_II2024.
* Anthranilate => Catechol. Anthranilate + Oxygen + NADPH + H+ <=> Catechol + Ammonia + CO2 + NADP+ (R00825, EC 1.14.12.1). Catalysed by anthranilate 1,2-dioxygenase large subunit: BP1026B_II2027; anthranilate 1,2-dioxygenase small subunit: BP1026B_II2026; anthranilate 1,2-dioxygenase ferredoxin reductase component: BP1026B_II2024.
* Anthranilate => Anthraniloyl-CoA. ATP + Anthranilate + CoA <=> AMP + Diphosphate + Anthraniloyl-CoA (R00982, EC 6.2.1.32). Catalysed by 2-aminobenzoate-CoA ligase: BP1026B_II0535.
* Benzoyl phosphate => Benzoate. Benzoyl phosphate + H2O <=> Benzoate + Orthophosphate (R01421, EC 3.6.1.7). Catalysed by acylphosphatase: BP1026B_II2329.
* 4-Hydroxy-3-methoxy-benzaldehyde => Vanillate. 4-Hydroxy-3-methoxy-benzaldehyde + NAD+ + H2O <=> Vanillate + NADH + H+ (R05699, EC 1.2.1.67). Catalysed by vanillin dehydrogenase: BP1026B_II0859.
* 4-Hydroxybenzaldehyde => 4-Hydroxybenzoate. 4-Hydroxybenzaldehyde + NAD+ + H2O <=> 4-Hydroxybenzoate + NADH + H+ (R01293, EC 1.2.1.28). Catalysed by benzaldehyde dehydrogenase (NAD): BP1026B_I2707.
* 4-Hydroxyphenylglyoxylate => 4-Hydroxybenzaldehyde. 4-Hydroxyphenylglyoxylate <=> 4-Hydroxybenzaldehyde + CO2 (R02672, EC 4.1.1.7). Catalysed by benzoylformate decarboxylase: BP1026B_I2708.
* Links Ferulate and Feruloyl-CoA. Ferulate + CoA + ATP <=> Feruloyl-CoA + Products of ATP breakdown (R05744, EC 6.2.1.34). Catalysed by trans-feruloyl-CoA synthase: BP1026B_I3675, BP1026B_II0858.
* alpha-Oxo-benzeneacetic acid => Benzaldehyde. alpha-Oxo-benzeneacetic acid <=> Benzaldehyde + CO2 (R01764, EC 4.1.1.7). Catalysed by benzoylformate decarboxylase: BP1026B_I2708.
* Benzaldehyde => Benzoate. Benzaldehyde + NAD+ + H2O <=> Benzoate + NADH + H+ (R01419, EC 1.2.1.28). Catalysed by benzaldehyde dehydrogenase (NAD): BP1026B_I2707.
* Phenol => 4-Hydroxybenzoate. 4-Hydroxybenzoate <=> Phenol + CO2 (R01238, EC 4.1.1.61). Catalysed by flavin prenyltransferase: BP1026B_I0221.
* Crotonoyl-CoA => (S)-3-Hydroxybutanoyl-CoA. (S)-3-Hydroxybutanoyl-CoA <=> Crotonoyl-CoA + H2O (R03026, EC 4.2.1.17). Catalysed by enoyl-CoA hydratase: paaF (BP1026B_I0261).
* Benzamide => Benzoate. Benzamide + H2O <=> Benzoate + Ammonia (R05590, EC 3.5.1.4). Catalysed by amidase: BP1026B_I2373, BP1026B_I3521, BP1026B_II0999, BP1026B_II2485.

## Other genes on the map
* BP1026B_II0857: p-hydroxycinnamoyl CoA hydratase/lyase [K18383; EC 4.1.2.61]
